Citric acid cycle in Staphylococcus aureus M0273
Subsystem of AGORA2 Staphylococcus aureus M0273, a genome-scale metabolic model of Staphylococcus aureus M0273, version 2.01. It holds 21 reactions and 21 genes.

1. aconitase (half-reaction A, Citrate hydro-lyase), EC 4.2.1.3
   Citrate ⇌ cis-Aconitate + H2O  (cytosol)
   Genes: unknown gene and B958_RS14820
   MetaNetX MNXR443

2. aconitase (half-reaction B, Isocitrate hydro-lyase), EC 4.2.1.3
   cis-Aconitate + H2O ⇌ Isocitrate  (cytosol)
   Genes: unknown gene and B958_RS14820
   MetaNetX MNXR30609

3. isocitrate dehydrogenase NAD irreversible
   Isocitrate + NAD+ → 2-Oxoglutarate + CO2 + NADH  (cytosol)

4. 2-oxoglutarate synthase (rev), EC 1.2.7.3
   CO2 + Reduced ferredoxin + Succinyl-CoA ⇌ 2-Oxoglutarate + CoA + Oxidized ferredoxin + H+  (cytosol)
   Genes: B958_RS14515 or B958_RS14520
   MetaNetX MNXR84838

5. 2-oxoglutarate dehydrogenase, EC 1.2.4.2
   2-Oxoglutarate + H+ + Thiamine diphosphate → 3-Carboxy-1-hydroxypropyl-ThPP + CO2  (cytosol)
   Genes: 1224925.3.2226_12.peg or 1224925.3.2227_11.peg
   MetaNetX MNXR70375

6. 3-Carboxy-1-hydroxypropyl-ThPP:lipoamide, EC 1.2.4.2
   3-Carboxy-1-hydroxypropyl-ThPP + lipoamide ⇌ S-Succinyldihydrolipoamide + Thiamine diphosphate  (cytosol)
   Genes: 1224925.3.2226_12.peg or 1224925.3.2227_11.peg
   MetaNetX MNXR79613

7. Isocitrate Dehydrogenase (NADP), EC 1.1.1.42
   Isocitrate + NADP+ → 2-Oxoglutarate + CO2 + NADPH  (cytosol)
   Genes: 1224925.3.2506_7.peg

8. Oxaloacetate synthase, reversible, EC 2.3.3.1, 2.3.3.3, 4.1.3.7
   Citrate + CoA + H+ ⇌ Acetyl-CoA + H2O + Oxaloacetate  (cytosol)
   Genes: 1224925.3.2507.peg
   MetaNetX MNXR1298

9. Malate Dehydrogenase, EC 1.1.1.299, 1.1.1.37
   L-malate + NAD+ ⇌ H+ + NADH + Oxaloacetate  (cytosol)
   Genes: 1224925.3.1054_38.peg
   Rhea 21435; KEGG R00342; MetaNetX MNXR101439

10. phosphoenolpyruvate carboxykinase, EC 4.1.1.49
   ATP + Oxaloacetate → ADP + CO2 + Phosphoenolpyruvate  (cytosol)
   Genes: 1224925.3.2597_20.peg

11. succinate dehyrdogenase, EC 1.3.99.1
   FADH2 + Ubiquinone-8 ⇌ FAD + Ubiquinol-8  (cytosol)
   Genes: (B958_RS13810 and B958_RS13805) or B958_RS13800
   MetaNetX MNXR84240

12. fumarate reductase, EC 1.3.99.1
   Fumarate + Ubiquinol-8 → Ubiquinone-8 + Succinate  (cytosol)

13. succinate dehydrogenase, EC 1.3.5.2
   FAD + Succinate ⇌ FADH2 + Fumarate  (cytosol)
   Genes: B958_RS13810 and B958_RS13805 and B958_RS13800
   MetaNetX MNXR82874

14. Fumarase, EC 4.2.1.2
   Fumarate + H2O ⇌ L-malate  (cytosol)
   Genes: 1224925.3.2657_36.peg
   Rhea 12463; KEGG R01082; MetaNetX MNXR99705

15. (S)-Malate:FAD oxidoreductase, irreversible
   FAD + L-malate → FADH2 + Oxaloacetate  (cytosol)
   Genes: B958_RS06420 or B958_RS07610

16. Malate dehydrogenase (ubiquinone 8 as acceptor), EC 1.1.5.4
   L-malate + Ubiquinone-8 → Oxaloacetate + Ubiquinol-8  (cytosol)
   Genes: 1224925.3.481_40.peg
   MetaNetX MNXR69427

17. Malate dehydrogenase (menaquinone 8 as acceptor), EC 1.1.5.4
   L-malate + Menaquinone 8 → Menaquinol 8 + Oxaloacetate  (cytosol)
   Genes: 1224925.3.481_40.peg
   MetaNetX MNXR26688

18. succinate dehydrogenase (irreversible), EC 1.3.5.2
   Ubiquinone-8 + Succinate → Fumarate + Ubiquinol-8  (cytosol)
   Genes: 1224925.3.1957_32.peg or 1224925.3.1958_27.peg or 1224925.3.1959_28.peg
   MetaNetX MNXR69008

19. succinate dehydrogenase (irreversible) (menaquinone8)
   Menaquinone 8 + Succinate → Fumarate + Menaquinol 8  (cytosol)
   Genes: 1224925.3.1957_32.peg or 1224925.3.1958_27.peg or 1224925.3.1959_28.peg

20. succinyl-CoA synthetase (ADP-forming), EC 6.2.1.5
   ATP + CoA + Succinate ⇌ ADP + phosphate + Succinyl-CoA  (cytosol)
   Genes: 1224925.3.2059_21.peg or 1224925.3.2060_20.peg
   MetaNetX MNXR4958

21. succinyl-CoA:enzyme N6-(dihydrolipoyl)lysine S-succinyltransferase, irreversible
   dihydrolipoamide + Succinyl-CoA → S-Succinyldihydrolipoamide + CoA  (cytosol)
   Genes: 1224925.3.2226_12.peg or 1224925.3.2227_11.peg

Genes: 1224925.3.2226_12.peg, 1224925.3.2227_11.peg, B958_RS14820, 1224925.3.2657_36.peg, 1224925.3.2506_7.peg, B958_RS06420, B958_RS07610, 1224925.3.1054_38.peg, 1224925.3.481_40.peg, 1224925.3.2507.peg, B958_RS14515, B958_RS14520, 1224925.3.2597_20.peg, B958_RS13810, B958_RS13805, B958_RS13800, 1224925.3.1957_32.peg, 1224925.3.1958_27.peg, 1224925.3.1959_28.peg, 1224925.3.2059_21.peg, 1224925.3.2060_20.peg